Others in Acinetobacter baumannii ATCC 19606
Subsystem of AGORA2 Acinetobacter baumannii ATCC 19606, a genome-scale metabolic model of Acinetobacter baumannii ATCC 19606, version 2.01. It holds 4 reactions and 8 genes.

reaction | equation | compartment | EC | gene rule | PMID
MALDC: Malonate decarboxylase | Malonate + H+ -> Acetate + CO2 | cytosol | 4.1.1.89 | DJ41_RS20295 and unknown genes and DJ41_RS20300 and unknown gene and DJ41_RS20310 and DJ41_RS20290 | -
PRODTHLOX: NADPH protein-disulfide oxidoreductase | NADP+ + Protein dithiol <-> H+ + NADPH + Protein disulfide | cytosol | - | DJ41_RS10485 | -
TCBO: Tricarballylate oxidase | Ubiquinone-8 + Tricarballylate -> cis-Aconitate + Ubiquinol-8 | cytosol | - | DJ41_RS06650 and DJ41_RS06655 | -
TRDOXOX: Peptide-methionine thioredoxin-disulfide S-oxidoreductase | H2O + Peptide-L-methionine + Oxidized thioredoxin <-> Peptide-L-methionine (R)-S-oxide + Reduced thioredoxin | cytosol | - | DJ41_RS20085 | -

Genes: DJ41_RS20295, DJ41_RS20300, DJ41_RS20310, DJ41_RS20290, DJ41_RS10485, DJ41_RS06650, DJ41_RS06655, DJ41_RS20085